1747.94 (emmamglass/PATHGENN): Pentose phosphate pathway
Organism: Cutibacterium acnes
19 reactions and 32 genes.
The model file names no subsystems; reactions are grouped by the subsystem or pathway that their identifiers have in BiGG, VMH, KEGG or MetaCyc, so a group may be only a fragment of its pathway.
The model names genes by KEGG entries, such as pad:TIIST44_08570. These are probably homologs, not this organism's own genes.

reaction | equation | compartment | EC | gene rule | PMID
rxn33469_c: Ribokinase | D-Ribose + ATP <-> ribose-5-phosphate + ADP + H+ | cytosol | 2.7.1.15 | pad:TIIST44_08570 or phei:NCTC12003_01174 or pad:TIIST44_04695 or mbj:KQ51_01759 or ccap:AES38_01365 | -
rxn38273_c: 5-phosphoribose pyrophosphorylase | ATP + ribose-5-phosphate <-> AMP + H+ + PRPP | cytosol | 2.7.6.1 | pac:PPA0531 | -
rxn38284_c: 5-phosphoribose isomerase | ribose-5-phosphate <-> D-Ribulose5-phosphate | cytosol | 5.3.1.6 | pad:TIIST44_00925 or pad:TIIST44_04435 | -
rxn38009_c: Phosphogluconate Dehydrogenase (Decarboxylating) | NADP + 6-Phospho-D-gluconate <-> D-Ribulose5-phosphate + NADPH + CO2 | cytosol | 1.1.1.351, 1.1.1.44 | mkr:MKOR_00050 or cacn:RN83_08420 or snu:SPNA45_01674 | -
rxn28146_c: Erythrose-4-Phosphate Epimerase | D-Ribulose5-phosphate <-> D-Xylulose5-phosphate | cytosol | 5.1.3.1 | pad:TIIST44_08635 | -
rxn34273_c: Transketolase | alpha-D-Ribose 5-phosphate + D-Xylulose5-phosphate <-> Sedoheptulose7-phosphate + Glyceraldehyde3-phosphate | cytosol | 2.2.1.1 | pad:TIIST44_04405 or apv:Apar_0129 | -
rxn03884_c: 2-Dehydro-3-Deoxy-D-Gluconate-6-Phosphate D-Glyceraldehyde-3-Phosphate-Lyase | 2-Keto-3-deoxy-6-phosphogluconate <-> Glyceraldehyde3-phosphate + Pyruvate | cytosol | 4.1.2.-, 4.1.2.14 | pad:TIIST44_03400 or pad:TIIST44_06570 | -
rxn27536_c: D-Fructose 6-phosphate:D-glyceraldehyde-3-phosphate glycolaldehyde transferase | D-Xylulose5-phosphate + D-Erythrose4-phosphate <-> Glyceraldehyde3-phosphate + 6-O-phosphonato-beta-D-fructofuranose | cytosol | 2.2.1.1 | pad:TIIST44_04405 or apv:Apar_0129 | -
rxn00784_c: 2-Deoxy-D-Ribose-5-Phosphate Acetaldehyde-Lyase (D-Glyceraldehyde-3-Phosphate-Forming) | deoxyribose-5-phosphate <-> Acetaldehyde + Glyceraldehyde3-phosphate | cytosol | 4.1.2.4 | pad:TIIST44_08550 or cacn:RN83_10525 | -
rxn33318_c: Transaldolase | Glyceraldehyde3-phosphate + Sedoheptulose7-phosphate <-> D-fructose-6-phosphate + D-Erythrose4-phosphate | cytosol | 2.2.1.2 | pad:TIIST44_07010 | -
rxn27876_c: ATP:(R)-glycerate 2-phosphotransferase | Glycerate + ATP <-> 2-Phospho-D-glycerate + ADP + H+ | cytosol | 2.7.1.-, 2.7.1.165, 2.7.1.31 | pad:TIIST44_04315 | -
rxn34226_c: Gluconokinase | GLCN + ATP <-> ADP + H+ + 6-Phospho-D-gluconate | cytosol | 2.7.1.12 | pad:TIIST44_10745 | -
rxn19018_c: 6-Phosphogluconolactonase | 6-phospho-D-glucono-1-5-lactone + H2O <-> 6-Phospho-D-gluconate + H+ | cytosol | 3.1.1.31 | cacn:RN83_08090 or pac:PPA1565 or pbm:CL52_00330 | -
rxn15220_c: ATP:2-dehydro-3-deoxy-D-gluconate 6-phosphotransferase | 2-keto-3-deoxygluconate + ATP <-> 2-Dehydro-3-deoxy-D-galactonate 6-phosphate + ADP + H+ | cytosol | 2.7.1.45 | pad:TIIST44_06565 or pac:PPA0883 | -
rxn34262_c: Phosphoglucomutase | Ribose 1-phosphate <-> alpha-D-Ribose 5-phosphate | cytosol | 5.4.2.2, 5.4.2.7 | pad:TIIST44_09115 or ade:Adeh_0905 or salx:SALLE_v1c03860 or glo:Glov_1605 | -
rxn38115_c: 6-phosphoglucose dehydrogenase | NADP + beta-D-Glucose 6-phosphate <-> NADPH + H+ + 6-phospho-D-glucono-1-5-lactone | cytosol | 1.1.1.49 | pac:PPA1563 | -
rxn01986_c: 2-Deoxy-D-ribose 1-phosphate 1,5-phosphomutase | deoxyribose-1-phosphate <-> deoxyribose-5-phosphate | cytosol | 5.4.2.7 | ade:Adeh_0905 | -
rxn01987_c: Deoxyribokinase | deoxyribose-5-phosphate + ADP + H+ <-> Thyminose + ATP | cytosol | 2.7.1.15 | pad:TIIST44_08570 or phei:NCTC12003_01174 or pad:TIIST44_04695 or mbj:KQ51_01759 or ccap:AES38_01365 | -
rxn15633_c: D-glucose:ubiquinone oxidoreductase | Q + ALPHA-D-GLUCOSE <-> Gluconolactone + QH2 | cytosol | 1.1.5.2 | aswu:HUW51_08695 | -

Genes: pad:TIIST44_08570, phei:NCTC12003_01174, pad:TIIST44_04695, mbj:KQ51_01759, ccap:AES38_01365, cacn:RN83_08090, pac:PPA1565, pbm:CL52_00330, pad:TIIST44_03400, pad:TIIST44_06570, pac:PPA0531, pad:TIIST44_04315, pad:TIIST44_04405, apv:Apar_0129, pad:TIIST44_08550, cacn:RN83_10525, pad:TIIST44_10745, mkr:MKOR_00050, cacn:RN83_08420, snu:SPNA45_01674, pad:TIIST44_06565, pac:PPA0883, pad:TIIST44_08635, pad:TIIST44_09115, ade:Adeh_0905, salx:SALLE_v1c03860, glo:Glov_1605, pad:TIIST44_00925, pad:TIIST44_04435, pac:PPA1563, aswu:HUW51_08695, pad:TIIST44_07010